A KEGG organism pathway
Organism: Rhodopseudomonas palustris BisA53 (Prokaryotes > Bacteria > Alphaproteobacteria > Rhodopseudomonas)
Genes are placed on KEGG's reference pathway by orthology. The organism may not use every step.

Interactions and regulation (reference wiring, genes placed by orthology):
* RPE_4850 [MMAB] activates Cob(II)alamin by binding.
* Cobamide coenzyme activates RPE_1852 [MUT]/RPE_1854 [MUT].
* Cobamide coenzyme binds RPE_1846 [MMAA].
* RPE_1846 [MMAA] binds RPE_1852 [MUT]/RPE_1854 [MUT].

Genes:
* RPE_4850: ATP:cob(I)alamin adenosyltransferase [K00798; EC 2.5.1.17]
* RPE_1846: LAO/AO transport system ATPase [K07588; EC 3.6.5.-]
* RPE_1852: methylmalonyl-CoA mutase [K01847; EC 5.4.99.2]
* RPE_1854: Methylmalonyl-CoA mutase [K01847; EC 5.4.99.2]
* RPE_3773: methionine synthase (B12-dependent) [K00548; EC 2.1.1.13]

This pathway is Cobalamin transport and metabolism - Rhodopseudomonas palustris BisA53.
KEGG pathway rpe04980
Class: Organismal Systems > Digestive system
